Cardiolipin Biosynthesis CL(15:0/a-17:0/24:0/a-25:0) (SMP0222702)

Organism: Homo sapiens
Category: Metabolic

Description
Cardiolipin (CL) is an important component of the inner mitochondrial membrane where it constitutes about 20% of the total lipid composition. It is essential for the optimal function of numerous enzymes that are involved in mitochondrial energy metabolism (Wikipedia). Cardiolipin biosynthesis occurs mainly in the mitochondria, but there also exists an alternative synthesis route for CDP-diacylglycerol that takes place in the endoplasmic reticulum. This second route may supplement this pathway. All membrane-localized enzymes are coloured dark green in the image. First, dihydroxyacetone phosphate (or glycerone phosphate) from glycolysis is used by the cytosolic enzyme glycerol-3-phosphate dehydrogenase [NAD(+)] to synthesize sn-glycerol 3-phosphate. Second, the mitochondrial outer membrane enzyme glycerol-3-phosphate acyltransferase esterifies an acyl-group to the sn-1 position of sn-glycerol 3-phosphate to form 1-acyl-sn-glycerol 3-phosphate (lysophosphatidic acid or LPA). Third, the enzyme 1-acyl-sn-glycerol-3-phosphate acyltransferase converts LPA into phosphatidic acid (PA or 1,2-diacyl-sn-glycerol 3-phosphate) by esterifying an acyl-group to the sn-2 position of the glycerol backbone. PA is then transferred to the inner mitochondrial membrane to continue cardiolipin synthesis. Fourth, magnesium-dependent phosphatidate cytidylyltransferase catalyzes the conversion of PA into CDP-diacylglycerol. Fifth, CDP-diacylglycerol--glycerol-3-phosphate 3-phosphatidyltransferase synthesizes phosphatidylglycerophosphate (PGP). Sixth, phosphatidylglycerophosphatase and protein-tyrosine phosphatase dephosphorylates PGP to form phosphatidylglycerol (PG). Last, cardiolipin synthase catalyzes the synthesis of cardiolipin by transferring a phosphatidyl group from a second CDP-diacylglycerol to PG. It requires a divalent metal cation cofactor.

Reactions among these elements
1. Dihydroxyacetone phosphate + NADH => Glycerol 3-phosphate + NAD; enzyme: Glycerol-3-phosphate dehydrogenase [NAD(+)], cytoplasmic (GPD1)
2. CDP-DG(15:0/15:0) + Glycerol 3-phosphate => PGP(15:0/15:0) + Cytidine monophosphate; enzyme: CDP-diacylglycerol--glycerol-3-phosphate 3-phosphatidyltransferase, mitochondrial

Proteins
Glycerol-3-phosphate dehydrogenase [NAD(+)], cytoplasmic (GPD1, P21695); 1-Acyl-sn-glycerol-3-phosphate acyltransferase epsilon (AGPAT5, Q9NUQ2); Phosphatidate cytidylyltransferase 2 (CDS2, O95674); CDP-diacylglycerol--glycerol-3-phosphate 3-phosphatidyltransferase, mitochondrial (PGS1, Q32NB8); Phosphatidylglycerophosphatase and protein-tyrosine phosphatase 1 (PTPMT1, Q8WUK0); Cardiolipin synthase (CRLS1, Q9UJA2); Glycerol-3-phosphate acyltransferase

Genes in the diagram
GPAM

Metabolites
CDP-DG(15:0/15:0); Coenzyme A; Cytidine monophosphate; Cytidine triphosphate; Dihydroxyacetone phosphate; Glycerol 3-phosphate; Hydrogen Ion; LysoPA(15:0/0:0); NAD; NADH; Oleoyl-CoA; PA(15:0/15:0); PG(16:0/16:0); PGP(15:0/15:0); Phosphate; Pyrophosphate; Tetradecanoyl-CoA ; Water

References
PMID 16678169, PMID 21173190, PMID 22409430, PMID 18238778, PMID 16460752, PMID 24549054, PMID 7772607, PMID 14702039, PMID 17974005